One subsystem of bsubtilis (hollowjellyfish0405/GEM-Analysis-gapseq-AlphaGEM-Zebrafish), a genome-scale metabolic model of an organism or community that the file does not name: 49 reactions and 53 genes.

- H2O + ATP -> Phosphate + H+ + ADP in the cytosol. ATP phosphohydrolase (protein-secreting) (EC 7.1.2.2, 3.6.3.14), encoded by ((sp_C0SP98_C0SP98 or sp_O05519_O05519 or sp_O06476_O06476 or sp_O06967_O06967 or sp_O07549_O07549 or sp_O07550_O07550 or sp_O31502_O31502 or sp_O31658_O31658 or sp_O31707_O31707 or sp_O31708_O31708 or sp_O31716_O31716 or sp_O32151_O32151 or sp_O34512_O34512 or sp_P23445_P23445 or sp_P24136_P24136 or sp_P24137_P24137 or sp_P26905_P26905 or sp_P36947_P36947 or sp_P42064_P42064 or sp_P42954_P42954 or sp_P45861_P45861 or sp_P54537_P54537 or sp_P54718_P54718 or sp_P54954_P54954 or sp_P68579_P68579 or sp_P71021_P71021 or sp_P80866_P80866 or sp_P94440_P94440 or sp_Q45460_Q45460) and (sp_O32081_O32081 or sp_P37808_P37808) and sp_P37809_P37809 and sp_P37810_P37810 and sp_P37812_P37812 and (sp_P46341_P46341 or sp_P46342_P46342) and (sp_P54719_P54719 or sp_P71082_P71082 or sp_P94367_P94367) and sp_P94366_P94366) or sp_O35013_O35013 or sp_Q796Z1_Q796Z1.
- H2O + NAD -> 2 H+ + AMP + Nicotinamide ribonucleotide in the cytosol. NAD+ phosphohydrolase (EC 3.6.1.23, 3.6.1.9, 3.6.1.19), encoded by sp_O31801_O31801 or sp_O34919_O34919 or sp_P37556_P37556 or sp_Q02169_Q02169.
- ATP + 2'-Deoxy-5-hydroxymethylcytidine-5'-diphosphate <-> ADP + 2'-Deoxy-5-hydroxymethylcytidine-5'-triphosphate in the cytosol. ATP:2'-deoxy-5-hydroxymethylcytidine-5'-diphosphate phosphotransferase (EC 2.7.4.6), encoded by sp_P31103_P31103.
- ATP + UDP <-> ADP + UTP in the cytosol. ATP:UDP phosphotransferase (EC 2.7.4.6), encoded by sp_P31103_P31103.
- H2O + UTP -> Phosphate + H+ + UDP in the cytosol. UTP phosphohydrolase (EC 3.6.1.5), encoded by sp_O35013_O35013 or sp_Q796Z1_Q796Z1.
- H2O + UTP -> PPi + 2 H+ + UMP in the cytosol. Uridine triphosphate pyrophosphohydrolase (EC 3.6.1.23, 3.6.1.9, 3.6.1.19), encoded by sp_O31801_O31801 or sp_O34919_O34919 or sp_P37556_P37556 or sp_Q02169_Q02169.
- H2O + FAD -> 2 H+ + AMP + FMN in the cytosol. FAD nucleotidohydrolase (EC 3.6.1.23, 3.6.1.9, 3.6.1.19), encoded by sp_O31801_O31801 or sp_O34919_O34919 or sp_P37556_P37556 or sp_Q02169_Q02169.
- 5-10-Methylenetetrahydrofolate + dUMP + FMNH2 <-> H+ + FMN + Tetrahydrofolate + dTMP in the cytosol. TMDSf (EC 2.1.1.45), encoded by sp_P11044_P11044.
- H+ + ATP + dTMP <-> ADP + dTDP in the cytosol. ATP:dTMP phosphotransferase (EC 2.7.4.12, 2.7.4.13, 2.7.4.9), encoded by sp_P37537_P37537.
- ATP + dTDP <-> ADP + TTP in the cytosol. ATP:dTDP phosphotransferase (EC 2.7.4.6), encoded by sp_P31103_P31103.
- H2O + UDP-glucose -> 2 H+ + UMP + Glucose-1-phosphate in the cytosol. UDP-glucose glucophosphohydrolase (EC 3.6.1.23, 3.6.1.9, 3.6.1.19), encoded by sp_O31801_O31801 or sp_O34919_O34919 or sp_P37556_P37556 or sp_Q02169_Q02169.
- ATP + GDP <-> ADP + GTP in the cytosol. ATP:GDP phosphotransferase (EC 2.7.4.6), encoded by sp_P31103_P31103.
- H2O + GTP -> Phosphate + H+ + GDP in the cytosol. GTP phosphohydrolase (vesicle-releasing) (EC 3.6.1.5), encoded by sp_O35013_O35013 or sp_Q796Z1_Q796Z1.
- H2O + GTP -> PPi + 2 H+ + GMP in the cytosol. GTP diphosphohydrolase (diphosphate-forming) (EC 3.6.1.23, 3.6.1.9, 3.6.1.19), encoded by sp_O31801_O31801 or sp_O34919_O34919 or sp_P37556_P37556 or sp_Q02169_Q02169.
- H2O + 3-phosphoadenylylsulfate -> 2 H+ + Adenosine 3-5-bisphosphate + Sulfate in the cytosol. 3'-phosphoadenylyl-sulfate sulfohydrolase (EC 3.6.1.23, 3.6.1.9, 3.6.1.19), encoded by sp_O31801_O31801 or sp_O34919_O34919 or sp_P37556_P37556 or sp_Q02169_Q02169.
- H2O + TPP -> Phosphate + 2 H+ + Thiamine phosphate in the cytosol. Thiamin diphosphate phosphohydrolase (EC 3.6.1.15), encoded by sp_Q796Z1_Q796Z1.
- H2O + XTP -> PPi + 2 H+ + XMP in the cytosol. XTP pyrophosphohydrolase (EC 3.6.1.23, 3.6.1.9, 3.6.1.19), encoded by sp_O31801_O31801 or sp_O34919_O34919 or sp_P37556_P37556 or sp_Q02169_Q02169.
- H2O + Deamido-NAD -> 2 H+ + AMP + Nicotinate ribonucleotide in the cytosol. Deamino-NAD+ nucleotidohydrolase (EC 3.6.1.23, 3.6.1.9, 3.6.1.19), encoded by sp_O31801_O31801 or sp_O34919_O34919 or sp_P37556_P37556 or sp_Q02169_Q02169.
- H2O + Dephospho-CoA -> 2 H+ + AMP + Phosphopantetheine in the cytosol. Dephospho-CoA nucleotidohydrolase (EC 3.6.1.23, 3.6.1.9, 3.6.1.19), encoded by sp_O31801_O31801 or sp_O34919_O34919 or sp_P37556_P37556 or sp_Q02169_Q02169.
- H2O + Dinucleotide -> 2 Mononucleotide in the cytosol. Dinucleotide nucleotidohydrolase (EC 3.6.1.23, 3.6.1.9, 3.6.1.19), encoded by sp_O31801_O31801 or sp_O34919_O34919 or sp_P37556_P37556 or sp_Q02169_Q02169.
- H2O + XTP -> Phosphate + H+ + XDP in the cytosol. nucleoside-triphosphatase (XTP) (EC 3.6.1.15), encoded by sp_Q796Z1_Q796Z1.
- H2O + 6-Thioinosine-5'-triphosphate -> PPi + H+ + 6-Thioinosine 5'-monophosphate in the cytosol. inosine triphosphate pyrophosphatase (EC 3.6.1.23, 3.6.1.9, 3.6.1.19), encoded by sp_O31801_O31801 or sp_O34919_O34919 or sp_P37556_P37556 or sp_Q02169_Q02169.
- ATP + NDP <-> ADP + NTP in the cytosol. ATP:nucleoside-diphosphate phosphotransferase (EC 2.7.4.6), encoded by sp_P31103_P31103.
- H2O + NTP -> Phosphate + H+ + NDP in the cytosol. NTP phosphohydrolase (EC 3.6.1.15), encoded by sp_Q796Z1_Q796Z1.
- H2O + CTP -> Phosphate + H+ + CDP in the cytosol. CTP phosphohydrolase (EC 3.6.1.5), encoded by sp_O35013_O35013 or sp_Q796Z1_Q796Z1.
- ATP + CDP <-> ADP + CTP in the cytosol. ATP:CDP phosphotransferase (EC 2.7.4.6), encoded by sp_P31103_P31103.
- CDP + trdrd -> H2O + dCDP + trdox in the cytosol. 2'-Deoxycytidine diphosphate:oxidized-thioredoxin 2'-oxidoreductase (EC 1.17.4.1), encoded by (sp_O30601_O30601 or sp_P50621_P50621) and (sp_O31875_O31875 or sp_P50620_P50620).
- ATP + dCDP <-> ADP + dCTP in the cytosol. ATP:dCDP phosphotransferase (EC 2.7.4.6), encoded by sp_P31103_P31103.
- H2O + dCTP -> Phosphate + H+ + dCDP in the cytosol. nucleoside triphosphate phosphohydrolase (EC 3.6.1.15), encoded by sp_Q796Z1_Q796Z1.
- H2O + trdox + 2'-Deoxyribonucleoside diphosphate <-> trdrd + Ribonucleoside diphosphate in the cytosol. 2'-Deoxyribonucleoside diphosphate:oxidized-thioredoxin 2'-oxidoreductase (EC 1.17.4.1), encoded by (sp_O30601_O30601 or sp_P50621_P50621) and (sp_O31875_O31875 or sp_P50620_P50620).
- ADP + trdrd -> H2O + dADP + trdox in the cytosol. 2'-Deoxyadenosine 5'-diphosphate:oxidized-thioredoxin 2'-oxidoreductase (EC 1.17.4.1), encoded by (sp_O30601_O30601 or sp_P50621_P50621) and (sp_O31875_O31875 or sp_P50620_P50620).
- ATP + dADP <-> ADP + dATP in the cytosol. ATP:dADP phosphotransferase (EC 2.7.4.6), encoded by sp_P31103_P31103.
- H2O + dATP -> Phosphate + H+ + dADP in the cytosol. nucleoside triphosphate phosphohydrolase (EC 3.6.1.15), encoded by sp_Q796Z1_Q796Z1.
- GDP + trdrd -> H2O + dGDP + trdox in the cytosol. 2'-Deoxyguanosine 5'-diphosphate:oxidized-thioredoxin 2'-oxidoreductase (EC 1.17.4.1), encoded by (sp_O30601_O30601 or sp_P50621_P50621) and (sp_O31875_O31875 or sp_P50620_P50620).
- ATP + dGDP <-> ADP + dGTP in the cytosol. ATP:dGDP phosphotransferase (EC 2.7.4.6), encoded by sp_P31103_P31103.
- H2O + dGTP -> PPi + 2 H+ + dGMP in the cytosol. 2'-Deoxyguanosine 5'-triphosphate diphosphohydrolase (EC 3.6.1.23, 3.6.1.9, 3.6.1.19), encoded by sp_O31801_O31801 or sp_O34919_O34919 or sp_P37556_P37556 or sp_Q02169_Q02169.
- H2O + dGTP -> Phosphate + H+ + dGDP in the cytosol. nucleoside triphosphate phosphohydrolase (EC 3.6.1.15), encoded by sp_Q796Z1_Q796Z1.
- UDP + trdrd -> H2O + dUDP + trdox in the cytosol. 2'-Deoxyuridine 5'-diphosphate:oxidized-thioredoxin 2'-oxidoreductase (EC 1.17.4.1), encoded by (sp_O30601_O30601 or sp_P50621_P50621) and (sp_O31875_O31875 or sp_P50620_P50620).
- H+ + ATP + dUMP <-> ADP + dUDP in the cytosol. ATP:dUMP phosphotransferase (EC 2.7.4.12, 2.7.4.13, 2.7.4.9), encoded by sp_P37537_P37537.
- ATP + dUDP <-> ADP + dUTP in the cytosol. ATP:dUDP phosphotransferase (EC 2.7.4.6), encoded by sp_P31103_P31103.
- H2O + dUTP -> PPi + 2 H+ + dUMP in the cytosol. dUTP nucleotidohydrolase (EC 3.6.1.23, 3.6.1.9, 3.6.1.19), encoded by sp_O31801_O31801 or sp_O34919_O34919 or sp_P37556_P37556 or sp_Q02169_Q02169.
- 5-10-Methylenetetrahydrofolate + dUMP -> Dihydrofolate + dTMP in the cytosol. 5,10-Methylenetetrahydrofolate:dUMP C-methyltransferase (EC 2.1.1.45), encoded by sp_P11044_P11044.
- H2O + dUTP -> Phosphate + H+ + dUDP in the cytosol. dUTP nucleotidohydrolase (EC 3.6.1.15), encoded by sp_Q796Z1_Q796Z1.
- H2O + ITP -> Phosphate + H+ + IDP in the cytosol. ITP phosphohydrolase (EC 3.6.1.5), encoded by sp_O35013_O35013 or sp_Q796Z1_Q796Z1.
- ATP + IDP <-> ADP + ITP in the cytosol. ATP:IDP phosphotransferase (EC 2.7.4.6), encoded by sp_P31103_P31103.
- H2O + ITP -> PPi + 2 H+ + IMP in the cytosol. Inosine 5'-triphosphate pyrophosphohydrolase (EC 3.6.1.23, 3.6.1.9, 3.6.1.19), encoded by sp_O31801_O31801 or sp_O34919_O34919 or sp_P37556_P37556 or sp_Q02169_Q02169.
- ATP + dIDP <-> ADP + dITP in the cytosol. ATP:dIDP phosphotransferase (EC 2.7.4.6), encoded by sp_P31103_P31103.
- H2O + dITP -> PPi + 2 H+ + dIMP in the cytosol. 2'-Deoxyinosine-5'-triphosphate pyrophosphohydrolase (EC 3.6.1.23, 3.6.1.9, 3.6.1.19), encoded by sp_O31801_O31801 or sp_O34919_O34919 or sp_P37556_P37556 or sp_Q02169_Q02169.
- H2O + dITP -> Phosphate + H+ + dIDP in the cytosol. nucleoside-triphosphatase (dITP) (EC 3.6.1.15), encoded by sp_Q796Z1_Q796Z1.

Subsystem: pyrimidine deoxyribonucleotides de novo biosynthesis I